Organism: Saccharomyces cerevisiae S288C
Source: YMDB

Proteins
Probable 1-acyl-sn-glycerol-3-phosphate acyltransferase (SLC1, YDL052C, P33333); Glycerol-3-phosphate O-acyltransferase 1 (GPT1, YBL011W, P32784); Glycerol-3-phosphate O-acyltransferase 2 (GPT2, YKR067W, P36148); Lysophospholipid acyltransferase (ALE1, YOR175C, Q08548); CDP-diacylglycerol--glycerol-3-phosphate 3-phosphatidyltransferase (PGS1, YCL004W, P25578); Phosphatidate cytidylyltransferase (CDS1, YBR029C, P38221); Cardiolipin synthase (CRD1, YDL142C, Q07560); Lipase 5 (TGL5, YOR081C, Q12043); Lipase 4 (TGL4, YKR089C, P36165); Phosphatidylglycerophosphatase GEP4, mitochondrial (GEP4, YHR100C, P38812); Taz1p (N1NWI7); Cld1p (N1P9W4); Mitochondrial distribution and morphology protein 35 (MDM35, YKL053C-A, O60200); Mitochondrial distribution and morphology protein 10 (MDM10, YAL010C, P18409); Maintenance of mitochondrial morphology protein 1 (MMM1, YLL006W, P41800); Mitochondrial distribution and morphology protein 34 (MDM34, YGL219C, P53083); Phosphatidate cytidylyltransferase, mitochondrial (TAM41, YGR046W, P53230); Protein UPS1, mitochondrial (UPS1, YLR193C, Q05776); Lysophosphatidic acid:oleoyl-CoA acyltransferase 1 (LOA1, YPR139C, Q06508); Mitochondrial distribution and morphology protein 12 (MDM12, YOL009C, Q92328)

Metabolites
Coenzyme A; Glycerol 3-phosphate; Pyrophosphate; LPA(16:0/0:0); Cytidine triphosphate; Palmityl-CoA; Dihydroxyacetone phosphate; Cytidine monophosphate; NADPH; NADP; hexadec-2-enoyl-CoA; palmitoyl-CoA; hydron; water; phosphate; PA(16:0/16:1(9Z)); CL(10:0/14:1(9Z)/18:0/24:1(9Z)); 1-MLCL(0:0/10:0/14:1(9Z)/18:0); 2-MLCL(10:0/14:1(9Z)/18:0/0:0); CDP-DG(10:0/14:1(9Z)); CDP-DG(18:0/24:1(9Z)); PA(10:0/14:1(9Z)); PGP(16:0/16:0); PG(16:0/16:0); Glycerone phosphate

Reactions of these enzymes among the pathway's metabolites
1. PA(10:0/14:1(9Z)) + Hydrogen Ion + Cytidine triphosphate => Pyrophosphate + CDP-DG(10:0/14:1(9Z)); enzyme: Phosphatidate cytidylyltransferase (CDS1), Phosphatidate cytidylyltransferase, mitochondrial (TAM41)
2. CDP-DG(10:0/14:1(9Z)) + Glycerol 3-phosphate => PGP(16:0/16:0) + Hydrogen Ion + Cytidine monophosphate; enzyme: CDP-diacylglycerol--glycerol-3-phosphate 3-phosphatidyltransferase (PGS1)
3. PGP(16:0/16:0) + water => phosphate + PG(16:0/16:0); enzyme: Phosphatidylglycerophosphatase GEP4, mitochondrial (GEP4)
4. PG(16:0/16:0) + CDP-DG(18:0/24:1(9Z)) => Cytidine monophosphate + Hydrogen Ion + CL(10:0/14:1(9Z)/18:0/24:1(9Z)); enzyme: Cardiolipin synthase (CRD1)
5. CL(10:0/14:1(9Z)/18:0/24:1(9Z)) => 1-MLCL(0:0/10:0/14:1(9Z)/18:0); enzyme: Cld1p (N1P9W4)
6. 2-MLCL(10:0/14:1(9Z)/18:0/0:0) => CL(10:0/14:1(9Z)/18:0/24:1(9Z)); enzyme: Taz1p (N1NWI7)

Pathway: Cardiolipin Biosynthesis CL(10:0/14:1(9Z)/18:0/24:1(9Z)) (PW004624)